Pathway: Metabolic pathways - Escherichia coli O7:K1 IAI39 (ExPEC) (part 9 of 10)
KEGG pathway ect01100
Organism: Escherichia coli O7:K1 IAI39 (ExPEC) (Prokaryotes > Bacteria > Enterobacteria > Escherichia)
The steps and any description are KEGG's general ones. This genome's genes are matched to them by orthology.

[Further reactions]
HCO3- <=> CO2. HCO3- + H+ <=> CO2 + H2O (R10092, EC 4.2.1.1). Catalysed by carbonic anhydrase: can (ECIAI39_0126), cynT (ECIAI39_0339).
(S)-Ureidoglycolate <=> Oxalureate. (S)-Ureidoglycolate + NAD+ <=> Oxalureate + NADH + H+ (R02935, EC 1.1.1.350). Catalysed by ureidoglycolate dehydrogenase (NAD+): allD (ECIAI39_0480).
(S)-Ureidoglycolate <=> Oxalureate. (S)-Ureidoglycolate + NADP+ <=> Oxalureate + NADPH + H+ (R02936, EC 1.1.1.154). Catalysed by ureidoglycolate dehydrogenase (NAD+): allD.
Starch <=> Dextrin. Starch <=> Dextrin + Maltose (R02112, EC 3.2.1.1). Catalysed by alpha-amylase: amyA (ECIAI39_1128), malS (ECIAI39_4083).
Maltodextrin <=> Maltose. Maltodextrin + H2O <=> Maltose (R11262, EC 3.2.1.1). Catalysed by alpha-amylase: amyA, malS.
Maltose <=> D-Glucose. Maltose + H2O <=> 2 D-Glucose (R00028, EC 3.2.1.20). Catalysed by alpha-glucosidase: malZ.
Maltose <=> D-Glucose. Amylose + n D-Glucose <=> n Maltose (R05196, EC 2.4.1.25). Catalysed by 4-alpha-glucanotransferase: malQ.
Tetrahydrobiopterin <=> 7,8-Dihydrobiopterin. Tetrahydrobiopterin + NADP+ <=> 7,8-Dihydrobiopterin + NADPH + H+ (R11765, EC 1.5.1.3). Catalysed by dihydrofolate reductase: folA.
O-Acetyl-L-serine <=> S-Sulfo-L-cysteine. O-Acetyl-L-serine + Thiosulfate <=> S-Sulfo-L-cysteine + Acetate (R03132, EC 2.5.1.144). Catalysed by S-sulfo-L-cysteine synthase (O-acetyl-L-serine-dependent): cysM (ECIAI39_2566).
Naringenin <=> Naringenin 7-O-beta-D-glucoside. Naringenin 7-O-beta-D-glucoside + H2O <=> Naringenin + beta-D-Glucose (R13081, EC 3.2.1.21). Catalysed by beta-glucosidase: bglX.
N-Acetylneuraminate <=> N-Acetyl-D-mannosamine. N-Acetylneuraminate <=> N-Acetyl-D-mannosamine + Pyruvate (R01811, EC 4.1.3.3). Catalysed by N-acetylneuraminate lyase: nanA (ECIAI39_3714).
(S)-4-Hydroxymandelonitrile <=> Dhurrin. Dhurrin + H2O <=> (S)-4-Hydroxymandelonitrile + beta-D-Glucose (R10035, EC 3.2.1.21). Catalysed by beta-glucosidase: bglX.
3-Dehydrosphinganine <=> Oxidized ceramide. 3-Dehydrosphinganine + Acyl-CoA <=> Oxidized ceramide + CoA (R13552, EC 2.3.1.-). Catalysed by bacterial ceramide synthase: yghO (ECIAI39_3469).
Galactosylceramide <=> Sulfatide. Sulfatide + H2O <=> Galactosylceramide + Sulfate (R04856, EC 3.1.6.1). Catalysed by arylsulfatase: ECIAI39_0016, aslA (ECIAI39_2989).
Reduced FMN <=> FMN. Reduced FMN + NADP+ <=> FMN + NADPH + H+ (R05706, EC 1.5.1.38). Catalysed by FMN reductase: ssuE.
Reduced FMN <=> Prenylated FMNH2. Dimethylallyl phosphate + Reduced FMN <=> Prenylated FMNH2 + Orthophosphate (R11225, EC 2.5.1.129). Catalysed by flavin prenyltransferase: ubiX, ECIAI39_2927.
L-Ribulose 5-phosphate <=> L-Ribulose. ATP + L-Ribulose <=> ADP + L-Ribulose 5-phosphate (R02439, EC 2.7.1.16). Catalysed by L-ribulokinase: araB.
S-(Hydroxymethyl)glutathione <=> S-Formylglutathione. S-(Hydroxymethyl)glutathione + NAD+ <=> S-Formylglutathione + NADH + H+ (R06983, EC 1.1.1.284). Catalysed by S-(hydroxymethyl)glutathione dehydrogenase / alcohol dehydrogenase: frmA.
S-Formylglutathione <=> Formate. S-Formylglutathione + H2O <=> Formate + Glutathione (R00527, EC 3.1.2.12). Catalysed by S-formylglutathione hydrolase: frmB (ECIAI39_0323), frmC (ECIAI39_2293).
Trimethylamine <=> Trimethylamine N-oxide. Trimethylamine + 2 Ferricytochrome c + H2O <=> Trimethylamine N-oxide + 2 Ferrocytochrome c + 2 H+ (R02560, EC 1.7.2.3). Catalysed by trimethylamine-N-oxide reductase (cytochrome c): torA (ECIAI39_2157); trimethylamine-N-oxide reductase (cytochrome c): torZ (ECIAI39_1177).
Molybdoenzyme molybdenum cofactor <=> Guanylyl molybdenum cofactor. Molybdoenzyme molybdenum cofactor + GTP <=> Guanylyl molybdenum cofactor + Diphosphate (R11581, EC 2.7.7.77). Catalysed by molybdenum cofactor guanylyltransferase: mobA (ECIAI39_3143).
Molybdoenzyme molybdenum cofactor <=> Cytidylyl molybdenum cofactor. Molybdoenzyme molybdenum cofactor + CTP <=> Cytidylyl molybdenum cofactor + Diphosphate (R11582, EC 2.7.7.76). Catalysed by molybdenum cofactor cytidylyltransferase: ygfJ (ECIAI39_3292).
Ureidoacrylate <=> Aminoacrylate. Ureidoacrylate + H2O <=> Aminoacrylate + Carbamate (R09980, EC 3.5.1.110). Catalysed by ureidoacrylate peracid hydrolase: rutB.
5-Oxoproline <=> L-Glutamate. ATP + 5-Oxoproline + 2 H2O <=> ADP + Orthophosphate + L-Glutamate (R00251, EC 3.5.2.9). Catalysed by 5-oxoprolinase (ATP-hydrolysing) subunit A: ybgL (ECIAI39_0665); 5-oxoprolinase (ATP-hydrolysing) subunit B: ybgJ (ECIAI39_0663); 5-oxoprolinase (ATP-hydrolysing) subunit C: ybgK (ECIAI39_0664).
Propanoate <=> Propanoyl-CoA. ATP + Propanoate + CoA <=> AMP + Diphosphate + Propanoyl-CoA (R00925, EC 6.2.1.1, 6.2.1.17). Catalysed by acetyl-CoA synthetase: acs; propionyl-CoA synthetase: prpE (ECIAI39_0345).
Propanoate <=> Propanoyl-CoA. Acetyl-CoA + Propanoate <=> Acetate + Propanoyl-CoA (R00928, EC 2.8.3.1). Catalysed by propionate CoA-transferase: ECIAI39_4671.
Propanoate <=> Propanoyl phosphate. ATP + Propanoate <=> ADP + Propanoyl phosphate (R01353, EC 2.7.2.1, 2.7.2.15). Catalysed by acetate kinase: ackA; propionate kinase: tdcD (ECIAI39_3616).
D-Galactosamine 6-phosphate <=> D-Tagatose 6-phosphate. D-Galactosamine 6-phosphate + H2O <=> D-Tagatose 6-phosphate + Ammonia (R08365, EC 3.5.99.-). Catalysed by D-galactosamine 6-phosphate deaminase/isomerase: agaS (ECIAI39_3637).
D-Tagatose 6-phosphate <=> D-Tagatose 1,6-bisphosphate. D-Tagatose 6-phosphate + ATP <=> D-Tagatose 1,6-bisphosphate + ADP (R03236, EC 2.7.1.11). Catalysed by 6-phosphofructokinase 1: pfkA; 6-phosphofructokinase 2: pfkB.
D-Tagatose 1,6-bisphosphate <=> D-Glyceraldehyde 3-phosphate. D-Tagatose 1,6-bisphosphate <=> Glycerone phosphate + D-Glyceraldehyde 3-phosphate (R01069, EC 4.1.2.40). Catalysed by tagatose 1,6-diphosphate aldolase GatY/KbaY: gatY (ECIAI39_0921), kbaY (ECIAI39_3638), ECIAI39_3754, ECIAI39_3969; D-tagatose-1,6-bisphosphate aldolase subunit GatZ/KbaZ: gatZ (ECIAI39_0922), kbaZ (ECIAI39_3631).
D-Tagatose 6-phosphate <=> D-Tagatose 1,6-bisphosphate. CTP + D-Tagatose 6-phosphate <=> CDP + D-Tagatose 1,6-bisphosphate (R03237, EC 2.7.1.11). Catalysed by 6-phosphofructokinase 1: pfkA; 6-phosphofructokinase 2: pfkB.
D-Tagatose 6-phosphate <=> D-Tagatose 1,6-bisphosphate. UTP + D-Tagatose 6-phosphate <=> UDP + D-Tagatose 1,6-bisphosphate (R03238, EC 2.7.1.11). Catalysed by 6-phosphofructokinase 1: pfkA; 6-phosphofructokinase 2: pfkB.
D-Tagatose 6-phosphate <=> D-Tagatose 1,6-bisphosphate. ITP + D-Tagatose 6-phosphate <=> IDP + D-Tagatose 1,6-bisphosphate (R03239, EC 2.7.1.11). Catalysed by 6-phosphofructokinase 1: pfkA; 6-phosphofructokinase 2: pfkB.
myo-Inositol 4-phosphate <=> myo-Inositol. myo-Inositol 4-phosphate + H2O <=> myo-Inositol + Orthophosphate (R01186, EC 3.1.3.25). Catalysed by myo-inositol-1(or 4)-monophosphatase: suhB.
Glycerone <=> Glycerone phosphate. Phosphoenolpyruvate + Glycerone <=> Pyruvate + Glycerone phosphate (R01012, EC 2.7.1.121). Catalysed by phosphoenolpyruvate---glycerone phosphotransferase subunit DhaK: dhaK (ECIAI39_1536); phosphoenolpyruvate---glycerone phosphotransferase subunit DhaL: dhaL (ECIAI39_1535); phosphoenolpyruvate---glycerone phosphotransferase subunit DhaM: dhaH (ECIAI39_1534).
Glycerone <=> Glycerol. Glycerol + NAD+ <=> Glycerone + NADH + H+ (R01034, EC 1.1.1.6). Catalysed by glycerol dehydrogenase: gldA (ECIAI39_3043).
Putrescine <=> N-Acetylputrescine. Acetyl-CoA + Putrescine <=> CoA + N-Acetylputrescine (R01154, EC 2.3.1.57). Catalysed by diamine N-acetyltransferase: speG (ECIAI39_1474).
Putrescine <=> 4-Aminobutyraldehyde. Putrescine + 2-Oxoglutarate <=> 4-Aminobutyraldehyde + L-Glutamate (R01155, EC 2.6.1.82). Catalysed by putrescine aminotransferase: ygjG.
3,4-Dihydroxymandelaldehyde <=> 3,4-Dihydroxyphenylethyleneglycol. 3,4-Dihydroxyphenylethyleneglycol + NAD+ <=> 3,4-Dihydroxymandelaldehyde + NADH + H+ (R04880, EC 1.1.1.1). Catalysed by S-(hydroxymethyl)glutathione dehydrogenase / alcohol dehydrogenase: frmA; acetaldehyde dehydrogenase / alcohol dehydrogenase: adhE; alcohol dehydrogenase, propanol-preferring: adhP; alcohol dehydrogenase: yiaY (ECIAI39_4107).
Creatinine <=> N-Methylhydantoin. Creatinine + H2O <=> N-Methylhydantoin + Ammonia (R02922, EC 3.5.4.21). Catalysed by cytosine/creatinine deaminase: codA.
L-Glutamate 5-semialdehyde <=> L-Glutamate. L-Glutamate 5-semialdehyde + NAD+ + H2O <=> L-Glutamate + NADH + H+ (R00245, EC 1.2.1.88). Catalysed by RHH-type transcriptional regulator, proline utilization regulon repressor / proline dehydrogenase / delta 1-pyrroline-5-carboxylate dehydrogenase: putA.
3'-Phosphoadenylyl sulfate <=> Adenylyl sulfate. 3'-Phosphoadenylyl sulfate + H2O <=> Adenylyl sulfate + Orthophosphate (R00508, EC 3.1.3.7). Catalysed by 3'(2'), 5'-bisphosphate nucleotidase: cysQ (ECIAI39_4686).
D-Tagatose <=> D-Tagatose 6-phosphate. ATP + D-Tagatose <=> ADP + D-Tagatose 6-phosphate (R02927, EC 2.7.1.101). Catalysed by tagatose kinase: ECIAI39_3750, ECIAI39_3756.
Galactitol <=> Galactitol 1-phosphate. Galactitol + Protein N(pi)-phospho-L-histidine <=> Galactitol 1-phosphate + Protein histidine (R05570, EC 2.7.1.200). Catalysed by galactitol PTS system EIIA component: gatA (ECIAI39_0923), ECIAI39_3964; galactitol PTS system EIIB component: gatB (ECIAI39_0924), ECIAI39_3965; galactitol PTS system EIIC component: gatC (ECIAI39_0925), ECIAI39_3966.
Galactitol 1-phosphate <=> D-Tagatose 6-phosphate. Galactitol 1-phosphate + NAD+ <=> D-Tagatose 6-phosphate + NADH + H+ (R05571, EC 1.1.1.251). Catalysed by galactitol-1-phosphate 5-dehydrogenase: gatD (ECIAI39_0926).
D-Galactose <=> D-Tagatose (R13545, EC 5.3.1.4). Catalysed by L-arabinose isomerase: araA.
Lactose <=> alpha-D-Glucose + D-Galactose. Lactose + H2O <=> alpha-D-Glucose + D-Galactose (R01678, EC 3.2.1.23). Catalysed by beta-galactosidase: lacZ (ECIAI39_0334); evolved beta-galactosidase subunit alpha: ebgA (ECIAI39_3574); evolved beta-galactosidase subunit beta: ebgC (ECIAI39_3575).
Raffinose <=> Sucrose. Raffinose + H2O <=> D-Galactose + Sucrose (R01103, EC 3.2.1.22). Catalysed by alpha-galactosidase: melA (ECIAI39_4543).
Raffinose <=> Melibiose. Raffinose + H2O <=> Melibiose + D-Fructose (R02410, EC 3.2.1.26). Catalysed by beta-fructofuranosidase: ECIAI39_2966.
Melibiose <=> D-Glucose. Melibiose + H2O <=> D-Galactose + D-Glucose (R01101, EC 3.2.1.22). Catalysed by alpha-galactosidase: melA.
Stachyose <=> D-Gal alpha 1->6D-Gal alpha 1->6D-Glucose. Stachyose + H2O <=> D-Gal alpha 1->6D-Gal alpha 1->6D-Glucose + D-Fructose (R03635, EC 3.2.1.26). Catalysed by beta-fructofuranosidase: ECIAI39_2966.
D-Gal alpha 1->6D-Gal alpha 1->6D-Glucose <=> D-Galactose. D-Gal alpha 1->6D-Gal alpha 1->6D-Glucose + H2O <=> D-Galactose + Melibiose (R05549, EC 3.2.1.22). Catalysed by alpha-galactosidase: melA.
Raffinose <=> Stachyose. Stachyose + H2O <=> Raffinose + D-Galactose (R03634, EC 3.2.1.22). Catalysed by alpha-galactosidase: melA.
sn-Glycerol 3-phosphate <=> Glycerone phosphate. sn-Glycerol 3-phosphate + NAD+ <=> Glycerone phosphate + NADH + H+ (R00842, EC 1.1.1.94). Catalysed by glycerol-3-phosphate dehydrogenase (NAD(P)+): gpsA (ECIAI39_4129).
sn-Glycerol 3-phosphate <=> Glycerone phosphate. sn-Glycerol 3-phosphate + NADP+ <=> Glycerone phosphate + NADPH + H+ (R00844, EC 1.1.1.94). Catalysed by glycerol-3-phosphate dehydrogenase (NAD(P)+): gpsA.
sn-Glycerol 3-phosphate <=> Glycerol. ATP + Glycerol <=> ADP + sn-Glycerol 3-phosphate (R00847, EC 2.7.1.30). Catalysed by glycerol kinase: glpK (ECIAI39_3070).
sn-Glycerol 3-phosphate <=> Glycerone phosphate. sn-Glycerol 3-phosphate + FAD <=> Glycerone phosphate + FADH2 (R00848, EC 1.1.5.3). Catalysed by glycerol-3-phosphate dehydrogenase: glpA (ECIAI39_2384), glpD (ECIAI39_3906); glycerol-3-phosphate dehydrogenase subunit B: glpB (ECIAI39_2385); glycerol-3-phosphate dehydrogenase subunit C: glpC (ECIAI39_2386).
sn-Glycerol 3-phosphate <=> 1-Acyl-sn-glycerol 3-phosphate. Acyl phosphate + sn-Glycerol 3-phosphate <=> 1-Acyl-sn-glycerol 3-phosphate + Orthophosphate (R12241, EC 2.3.1.275). Catalysed by acyl phosphate:glycerol-3-phosphate acyltransferase: plsY (ECIAI39_3555).
1-Organyl-2-lyso-sn-glycero-3-phosphocholine <=> 1-Radyl-2-acyl-sn-glycero-3-phosphocholine. 1-Radyl-2-acyl-sn-glycero-3-phosphocholine + H2O <=> 1-Organyl-2-lyso-sn-glycero-3-phosphocholine + Carboxylate (R07387, EC 3.1.1.4). Catalysed by phospholipase A1/A2: pldA.
1,2-Diacyl-sn-glycerol <=> Phosphatidate. ATP + 1,2-Diacyl-sn-glycerol <=> ADP + Phosphatidate (R02240, EC 2.7.1.107). Catalysed by diacylglycerol kinase (ATP): dgkA (ECIAI39_4463).
N-Acetyl-D-glucosamine 6-phosphate <=> D-Glucosamine 6-phosphate. N-Acetyl-D-glucosamine 6-phosphate + H2O <=> D-Glucosamine 6-phosphate + Acetate (R02059, EC 3.5.1.25). Catalysed by N-acetylglucosamine-6-phosphate deacetylase: nagA (ECIAI39_0634).
N-Acetyl-D-glucosamine 6-phosphate <=> N-Acetyl-D-mannosamine 6-phosphate (R02087, EC 5.1.3.9). Catalysed by N-acylglucosamine-6-phosphate 2-epimerase: nanE (ECIAI39_3712).
N-Acetyl-D-glucosamine 6-phosphate <=> N-Acetylmuramic acid 6-phosphate. (R)-Lactate + N-Acetyl-D-glucosamine 6-phosphate <=> N-Acetylmuramic acid 6-phosphate + H2O (R08555, EC 4.2.1.126). Catalysed by N-acetylmuramic acid 6-phosphate etherase: yfeU (ECIAI39_2573), murQ (ECIAI39_2575).
Ethylene glycol <=> Glycolaldehyde. Ethylene glycol + NAD+ <=> Glycolaldehyde + NADH + H+ (R01781, EC 1.1.1.77). Catalysed by lactaldehyde reductase: fucO (ECIAI39_3221).
Phytic acid <=> Inositol 1,2,3,5,6-pentakisphosphate. Phytic acid + H2O <=> Inositol 1,2,3,5,6-pentakisphosphate + Orthophosphate (R03372, EC 3.1.3.26). Catalysed by 4-phytase / acid phosphatase: appA.
Lactosylceramide <=> Globotriaosylceramide. H2O + Globotriaosylceramide <=> D-Galactose + Lactosylceramide (R05961, EC 3.2.1.22). Catalysed by alpha-galactosidase: melA.
5-Dehydro-4-deoxy-D-glucuronate <=> (4S)-4,6-Dihydroxy-2,5-dioxohexanoate (R04383, EC 5.3.1.17). Catalysed by 4-deoxy-L-threo-5-hexosulose-uronate ketol-isomerase: kduI (ECIAI39_3263).
Ethanolamine <=> Acetaldehyde. Ethanolamine <=> Acetaldehyde + Ammonia (R00749, EC 4.3.1.7). Catalysed by ethanolamine ammonia-lyase small subunit: eutC (ECIAI39_2585); ethanolamine utilization protein EutA: eutA (ECIAI39_2588).
CDP-diacylglycerol <=> Phosphatidylglycerophosphate. CDP-diacylglycerol + sn-Glycerol 3-phosphate <=> CMP + Phosphatidylglycerophosphate (R01801, EC 2.7.8.5). Catalysed by CDP-diacylglycerol---glycerol-3-phosphate 3-phosphatidyltransferase: pgsA (ECIAI39_1143).
Phosphatidylglycerophosphate <=> Phosphatidylglycerol. Phosphatidylglycerophosphate + H2O <=> Phosphatidylglycerol + Orthophosphate (R02029, EC 3.1.3.27). Catalysed by phosphatidylglycerophosphatase A: pgpA (ECIAI39_0258); phosphatidylglycerophosphatase B: pgpB (ECIAI39_1619).
Cardiolipin <=> Phosphatidylglycerol. 2 Phosphatidylglycerol <=> Cardiolipin + Glycerol (R07390, EC 2.7.8.-). Catalysed by cardiolipin synthase A/B: ybhO (ECIAI39_0765), cls (ECIAI39_1584).
Cardiolipin <=> Phosphatidylglycerol. Phosphatidylglycerol + Phosphatidylethanolamine <=> Cardiolipin + Ethanolamine (R11062, EC 2.7.8.-). Catalysed by cardiolipin synthase C: ymdC (ECIAI39_2117).
D-Glucose 6-phosphate <=> D-Glucose. ATP + D-Glucose <=> ADP + D-Glucose 6-phosphate (R00299, EC 2.7.1.2). Catalysed by glucokinase: glk.
D-Glucose 6-phosphate <=> D-Fructose 6-phosphate (R00771, EC 5.3.1.9). Catalysed by glucose-6-phosphate isomerase: pgi.
Lactosylceramide <=> Glucosylceramide. Lactosylceramide + H2O <=> Glucosylceramide + D-Galactose (R03355, EC 3.2.1.23). Catalysed by beta-galactosidase: lacZ.
Glutathione <=> Cys-Gly. Glutathione + H2O <=> Cys-Gly + L-Glutamate (R00494, EC 3.4.19.13). Catalysed by gamma-glutamyltranspeptidase / glutathione hydrolase: ggt (ECIAI39_3927).
Cys-Gly <=> Glycine + L-Cysteine. Cys-Gly + H2O <=> L-Cysteine + Glycine (R00899, EC 3.4.11.1, 3.4.11.2, 3.4.11.23, 3.4.13.-). Catalysed by leucyl aminopeptidase: pepA (ECIAI39_4733); aminopeptidase N: pepN (ECIAI39_2215); dipeptidase D: pepD (ECIAI39_0414); PepB aminopeptidase: pepB (ECIAI39_2724).
Glutathione <=> (5-L-Glutamyl)-L-amino acid. Glutathione + L-Amino acid <=> Cys-Gly + (5-L-Glutamyl)-L-amino acid (R01262, EC 2.3.2.2). Catalysed by gamma-glutamyltranspeptidase / glutathione hydrolase: ggt.
Glutathione <=> R-S-Glutathione. RX + Glutathione <=> Halide + R-S-Glutathione (R03522, EC 2.5.1.18). Catalysed by glutathione S-transferase: yliJ (ECIAI39_0817), gst (ECIAI39_1420), yfcF (ECIAI39_2448).
R-S-Glutathione <=> R-S-Cysteinylglycine. R-S-Glutathione + H2O <=> R-S-Cysteinylglycine + L-Glutamate (R03916, EC 2.3.2.2). Catalysed by gamma-glutamyltranspeptidase / glutathione hydrolase: ggt.
R-S-Cysteinylglycine <=> S-Substituted L-cysteine. R-S-Cysteinylglycine + H2O <=> S-Substituted L-cysteine + Glycine (R04951, EC 3.4.11.1, 3.4.11.2, 3.4.11.23, 3.4.13.-). Catalysed by leucyl aminopeptidase: pepA; aminopeptidase N: pepN; dipeptidase D: pepD; PepB aminopeptidase: pepB.
Glutathione disulfide <=> Glutathione. 2 Glutathione + NADP+ <=> Glutathione disulfide + NADPH + H+ (R00115, EC 1.8.1.7). Catalysed by glutathione reductase (NADPH): gor (ECIAI39_3990).
Glutathione <=> 5-Oxoproline + Cys-Gly. Glutathione <=> Cys-Gly + 5-Oxoproline (R11861, EC 4.3.2.7). Catalysed by glutathione-specific gamma-glutamylcyclotransferase: chaC (ECIAI39_1556).
Glutathione disulfide <=> Glutathione. Hydrogen peroxide + 2 Glutathione <=> Glutathione disulfide + 2 H2O (R00274, EC 1.11.1.9). Catalysed by glutathione peroxidase: btuE (ECIAI39_1343).
L-Fucose <=> L-Fuculose (R03163, EC 5.3.1.25, 5.3.1.3). Catalysed by L-fucose/D-arabinose isomerase: fucI (ECIAI39_3224).
L-Fuculose <=> L-Fuculose 1-phosphate. ATP + L-Fuculose <=> ADP + L-Fuculose 1-phosphate (R03241, EC 2.7.1.51). Catalysed by L-fuculokinase: fucK (ECIAI39_3225).
L-Fuculose 1-phosphate <=> Glycerone phosphate. L-Fuculose 1-phosphate <=> Glycerone phosphate + (S)-Lactaldehyde (R02262, EC 4.1.2.17). Catalysed by L-fuculose-phosphate aldolase: fucA.
Pyridoxal <=> Pyridoxal phosphate. Pyridoxal phosphate + H2O <=> Pyridoxal + Orthophosphate (R00173, EC 3.1.3.74). Catalysed by pyridoxal phosphatase: ybhA (ECIAI39_0734); sugar-phosphatase / pyridoxal phosphatase: yigL.
(R)-Malate <=> Pyruvate. (R)-Malate + NAD+ <=> Pyruvate + CO2 + NADH + H+ (R00215, EC 1.1.1.83). Catalysed by tartrate dehydrogenase/decarboxylase / D-malate dehydrogenase: yeaU (ECIAI39_1253).
(R,R)-Tartaric acid <=> Oxaloacetate. (R,R)-Tartaric acid <=> Oxaloacetate + H2O (R00339, EC 4.2.1.32). Catalysed by L(+)-tartrate dehydratase alpha subunit: ttdA (ECIAI39_3557); L(+)-tartrate dehydratase beta subunit: ttdB (ECIAI39_3558).
4-Hydroxy-2-oxoglutarate <=> Glyoxylate. 4-Hydroxy-2-oxoglutarate <=> Pyruvate + Glyoxylate (R00470, EC 4.1.3.42). Catalysed by 2-dehydro-3-deoxyphosphogluconate aldolase / (4S)-4-hydroxy-2-oxoglutarate aldolase: eda.
L-Asparagine <=> L-Aspartate. ATP + L-Aspartate + Ammonia <=> AMP + Diphosphate + L-Asparagine (R00483, EC 6.3.1.1). Catalysed by aspartate--ammonia ligase: asnA (ECIAI39_4348).
L-Asparagine <=> L-Aspartate. L-Asparagine + H2O <=> L-Aspartate + Ammonia (R00485, EC 3.5.1.1). Catalysed by L-asparaginase: ansA (ECIAI39_1288), ansB (ECIAI39_3381); L-asparaginase / beta-aspartyl-peptidase: iaaA (ECIAI39_0805).
L-Asparagine <=> L-Aspartate. ATP + L-Aspartate + L-Glutamine + H2O <=> AMP + Diphosphate + L-Asparagine + L-Glutamate (R00578, EC 6.3.5.4). Catalysed by asparagine synthase (glutamine-hydrolysing): asnB (ECIAI39_0631).
ITP <=> IDP. ITP + H2O <=> IDP + Orthophosphate (R00719, EC 3.6.1.73). Catalysed by inosine/xanthosine triphosphatase: yjjX (ECIAI39_4927).
ITP <=> IMP. ITP + H2O <=> IMP + Diphosphate (R00720, EC 3.6.1.66). Catalysed by XTP/dITP diphosphohydrolase: yggV; nucleoside triphosphate diphosphatase: mazG.
ITP <=> IDP. ATP + IDP <=> ADP + ITP (R00722, EC 2.7.4.6). Catalysed by nucleoside-diphosphate kinase: ndk.
Ethanol <=> Acetaldehyde. Ethanol + NADP+ <=> Acetaldehyde + NADPH + H+ (R00746, EC 1.1.1.2). Catalysed by alcohol/geraniol dehydrogenase (NADP+): yjgB (ECIAI39_4742).
Ethanol <=> Acetaldehyde. Ethanol + NAD+ <=> Acetaldehyde + NADH + H+ (R00754, EC 1.1.1.1). Catalysed by S-(hydroxymethyl)glutathione dehydrogenase / alcohol dehydrogenase: frmA; alcohol dehydrogenase: eutG (ECIAI39_2590); acetaldehyde dehydrogenase / alcohol dehydrogenase: adhE; alcohol dehydrogenase, propanol-preferring: adhP; alcohol dehydrogenase: yiaY.
Maltose 6'-phosphate <=> D-Glucose 6-phosphate. H2O + Maltose 6'-phosphate <=> D-Glucose + D-Glucose 6-phosphate (R00838, EC 3.2.1.122). Catalysed by maltose-6'-phosphate glucosidase: ECIAI39_4284.
D-Sorbitol <=> D-Fructose. D-Sorbitol + NAD+ <=> D-Fructose + NADH + H+ (R00875, EC 1.1.1.14). Catalysed by L-iditol 2-dehydrogenase: ydjJ.
D-Ribose <=> D-Ribose 5-phosphate. ATP + D-Ribose <=> ADP + D-Ribose 5-phosphate (R01051, EC 2.7.1.15). Catalysed by ribokinase: rbsK (ECIAI39_4357), ECIAI39_4374.
ADP-ribose <=> D-Ribose 5-phosphate. ADP-ribose + H2O <=> AMP + D-Ribose 5-phosphate (R01054, EC 3.6.1.13, 3.6.1.-). Catalysed by ADP-ribose diphosphatase: nudF (ECIAI39_3531); ADP compounds hydrolase: nudE (ECIAI39_3875).
Butanal <=> Butanoyl-CoA. Butanal + CoA + NAD+ <=> Butanoyl-CoA + NADH + H+ (R01172, EC 1.2.1.10). Catalysed by acetaldehyde dehydrogenase / alcohol dehydrogenase: adhE; acetaldehyde dehydrogenase: mhpF.
2-Oxosuccinamate <=> Oxaloacetate. 2-Oxosuccinamate + H2O <=> Oxaloacetate + Ammonia (R00348, EC 3.5.1.3). Catalysed by omega-amidase: yafV.
Phenyllactate <=> Phenylpyruvate. Phenyllactate + NAD+ <=> Phenylpyruvate + NADH + H+ (R01370, EC 1.1.1.237). Catalysed by hydroxycarboxylate dehydrogenase B: ybiC (ECIAI39_0778).
Phenyllactate <=> Phenylpyruvate. Phenyllactate + NADP+ <=> Phenylpyruvate + NADPH + H+ (R01371, EC 1.1.1.237). Catalysed by hydroxycarboxylate dehydrogenase B: ybiC.
Acyl-[acyl-carrier protein] <=> trans-2,3-Dehydroacyl-[acyl-carrier protein]. Acyl-[acyl-carrier protein] + NADP+ <=> trans-2,3-Dehydroacyl-[acyl-carrier protein] + NADPH + H+ (R01404, EC 1.3.1.10). Catalysed by enoyl-[acyl-carrier protein] reductase I: fabI.
5-Methylcytosine <=> Thymine. 5-Methylcytosine + H2O <=> Thymine + Ammonia (R01411, EC 3.5.4.1). Catalysed by cytosine/creatinine deaminase: codA.
D-Xylose <=> D-Xylulose (R01432, EC 5.3.1.5). Catalysed by xylose isomerase: xylA.
Cob(I)alamin <=> Cobamide coenzyme. ATP + Cob(I)alamin <=> Triphosphate + Cobamide coenzyme (R01492, EC 2.5.1.154, 2.5.1.17). Catalysed by ethanolamine utilization cobalamin adenosyltransferase: eutT (ECIAI39_2596); cob(I)alamin adenosyltransferase: ECIAI39_0696, btuR.
Deoxycytidine <=> dCMP. dCMP + H2O <=> Deoxycytidine + Orthophosphate (R01664, EC 3.1.3.5, 3.1.3.89, 3.1.3.-). Catalysed by 5'-nucleotidase: nagD; 5'/3'-nucleotidase: surE; 5'-nucleotidase: yfdR; 5'-deoxynucleotidase: yfbR; pyrimidine 5'-nucleotidase: yjjG.
Butanoic acid <=> Butanoyl-CoA. Butanoyl-CoA + Acetate <=> Butanoic acid + Acetyl-CoA (R01179, EC 2.8.3.8). Catalysed by acetate CoA/acetoacetate CoA-transferase alpha subunit: atoD; acetate CoA/acetoacetate CoA-transferase beta subunit: atoA; acetate CoA-transferase: ydiF.
Pyridoxal <=> Pyridoxine. Pyridoxine + NADP+ <=> Pyridoxal + NADPH + H+ (R01708, EC 1.1.1.65). Catalysed by pyridoxine 4-dehydrogenase: ydbC (ECIAI39_1710).
Pyridoxal <=> Pyridoxamine. Pyridoxamine + H2O + Oxygen <=> Pyridoxal + Ammonia + Hydrogen peroxide (R01710, EC 1.4.3.5). Catalysed by pyridoxamine 5'-phosphate oxidase: pdxH.
Pyridoxal <=> Pyridoxine. Pyridoxine + Oxygen <=> Pyridoxal + Hydrogen peroxide (R01711, EC 1.4.3.5). Catalysed by pyridoxamine 5'-phosphate oxidase: pdxH.
(R)-S-Lactoylglutathione <=> (R)-Lactate. (R)-S-Lactoylglutathione + H2O <=> Glutathione + (R)-Lactate (R01736, EC 3.1.2.6). Catalysed by hydroxyacylglutathione hydrolase: gloB (ECIAI39_0437), ycbL (ECIAI39_2220).
2-Keto-D-gluconic acid <=> D-Gluconic acid. D-Gluconic acid + NADP+ <=> 2-Keto-D-gluconic acid + NADPH + H+ (R01739, EC 1.1.1.215). Catalysed by glyoxylate/hydroxypyruvate/2-ketogluconate reductase: tiaE.
O-Acetyl-L-homoserine <=> L-Homoserine. Acetyl-CoA + L-Homoserine <=> CoA + O-Acetyl-L-homoserine (R01776, EC 2.3.1.31). Catalysed by homoserine O-succinyltransferase/O-acetyltransferase: metA.
Quinate <=> 3-Dehydroquinate. Quinate + NAD+ <=> 3-Dehydroquinate + NADH + H+ (R01872, EC 1.1.1.282). Catalysed by quinate/shikimate dehydrogenase: ydiB.
Glutathionylspermidine <=> Spermidine + Glutathione. ATP + Glutathione + Spermidine <=> ADP + Orthophosphate + Glutathionylspermidine (R01917, EC 6.3.1.8). Catalysed by glutathionylspermidine amidase/synthetase: gss (ECIAI39_3484).
Glutathionylspermidine <=> Spermidine + Glutathione. Glutathionylspermidine + H2O <=> Glutathione + Spermidine (R01918, EC 3.5.1.78). Catalysed by glutathionylspermidine amidase/synthetase: gss.
O-Acetyl-L-homoserine <=> L-Homocysteine. O-Acetyl-L-homoserine + Thiosulfate + Thioredoxin + H+ <=> L-Homocysteine + Sulfite + Thioredoxin disulfide + Acetate (R02026). Catalysed by cystathionine gamma-synthase: metB.
Mannitol <=> D-Mannitol 1-phosphate. D-Mannitol 1-phosphate + H2O <=> Mannitol + Orthophosphate (R02167, EC 3.1.3.22). Catalysed by mannitol-1-/sugar-/sorbitol-6-phosphatase: yfbT (ECIAI39_2440); mannitol-1-/sugar-/sorbitol-6-/2-deoxyglucose-6-phosphatase: yniC (ECIAI39_1327).
D-Mannitol 1-phosphate <=> D-Fructose 6-phosphate. D-Mannitol 1-phosphate + NAD+ <=> D-Fructose 6-phosphate + NADH + H+ (R00758, EC 1.1.1.17). Catalysed by mannitol-1-phosphate 5-dehydrogenase: mtlD (ECIAI39_4115).
Propane-1,2-diol <=> (S)-Lactaldehyde. Propane-1,2-diol + NAD+ <=> (S)-Lactaldehyde + NADH + H+ (R02257, EC 1.1.1.77). Catalysed by lactaldehyde reductase: fucO.
(S)-Lactaldehyde <=> Methylglyoxal. (S)-Lactaldehyde + NAD+ <=> Methylglyoxal + NADH + H+ (R10715, EC 1.1.1.6). Catalysed by glycerol dehydrogenase: gldA.
Arachidonate <=> Phosphatidylcholine. Phosphatidylcholine + H2O <=> 1-Acyl-sn-glycero-3-phosphocholine + Arachidonate (R01317, EC 3.1.1.4). Catalysed by phospholipase A1/A2: pldA.
Nicotinamide-beta-riboside <=> Nicotinamide. Nicotinamide-beta-riboside + Orthophosphate <=> Nicotinamide + alpha-D-Ribose 1-phosphate (R02294, EC 2.4.2.1). Catalysed by purine-nucleoside phosphorylase: xapA; purine-nucleoside phosphorylase: deoD.
Nicotinamide-beta-riboside <=> Nicotinamide D-ribonucleotide. Nicotinamide D-ribonucleotide + H2O <=> Nicotinamide-beta-riboside + Orthophosphate (R02323, EC 3.1.3.5). Catalysed by 5'-nucleotidase: nagD; 5'/3'-nucleotidase: surE.
Nicotinamide D-ribonucleotide <=> NAD+. NAD+ + H2O <=> AMP + Nicotinamide D-ribonucleotide (R00103, EC 3.6.1.22, 3.6.1.9). Catalysed by NAD+ diphosphatase: nudC; nucleoside triphosphate diphosphatase: mazG.
Nicotinamide D-ribonucleotide <=> NAD+. ATP + Nicotinamide D-ribonucleotide <=> Diphosphate + NAD+ (R00137, EC 2.7.7.1, 2.7.7.18). Catalysed by nicotinate-nucleotide adenylyltransferase: nadD; HTH-type transcriptional regulator, transcriptional repressor of NAD biosynthesis genes: nadR.
Nicotinamide D-ribonucleotide <=> Nicotinate D-ribonucleotide. Nicotinamide D-ribonucleotide + H2O <=> Nicotinate D-ribonucleotide + Ammonia (R02322, EC 3.5.1.42). Catalysed by nicotinamide-nucleotide amidase: ygaD (ECIAI39_2886).
Nicotinamide-beta-riboside <=> Nicotinamide D-ribonucleotide. ATP + Nicotinamide-beta-riboside <=> ADP + Nicotinamide D-ribonucleotide (R02324, EC 2.7.1.22). Catalysed by HTH-type transcriptional regulator, transcriptional repressor of NAD biosynthesis genes: nadR.
L-Rhamnose <=> L-Rhamnulose (R02437, EC 5.3.1.14). Catalysed by L-rhamnose isomerase: rhaA (ECIAI39_3092).
L-Rhamnulose <=> L-Rhamnulose 1-phosphate. ATP + L-Rhamnulose <=> ADP + L-Rhamnulose 1-phosphate (R03014, EC 2.7.1.5). Catalysed by rhamnulokinase: rhaB.
L-Rhamnulose 1-phosphate <=> Glycerone phosphate. L-Rhamnulose 1-phosphate <=> Glycerone phosphate + (S)-Lactaldehyde (R02263, EC 4.1.2.19). Catalysed by rhamnulose-1-phosphate aldolase: rhaD.
2-Dehydro-3-deoxy-L-rhamnonate <=> (S)-Lactaldehyde. 2-Dehydro-3-deoxy-L-rhamnonate <=> (S)-Lactaldehyde + Pyruvate (R02261, EC 4.1.2.53). Catalysed by 2-dehydro-3-deoxy-L-rhamnonate aldolase: yfaU (ECIAI39_2389).
